One subsystem of AGORA2 Helicobacter pylori Hp A 27, a genome-scale metabolic model of Helicobacter pylori Hp A 27, version 2.01: 7 reactions and 6 genes.
Reactions are grouped by the subsystem they have in other AGORA2 strains.

1. ATP:2-deoxy-5-hydroxymethylcytidine-5-diphosphate phosphotransferase
   2-Deoxy-5-hydroxymethylcytidine-5-diphosphate + ATP <=> 2-Deoxy-5-hydroxymethylcytidine-5-triphosphate + ADP  (cytoplasm)
   Genes: WP_000813744.1

2. Cytidine Deaminase, EC 3.5.4.5
   Cytidine + Water + proton => Ammonium + Uridine  (cytoplasm)
   Genes: DV47_RS05285

3. Deoxycytidine Deaminase, EC 3.5.4.5
   Deoxycytidine + Water + proton => Deoxyuridine + Ammonium  (cytoplasm)
   Genes: DV47_RS05285

4. DUTP Diphosphatase, EC 3.6.1.-, 3.6.1.23, 3.6.1.9
   dUTP + Water => dUMP + proton + Diphosphate  (cytoplasm)
   Genes: WP_000694135.1 or DV47_RS06630

5. 5-Nucleotidase (dUMP), EC 3.1.3.5, 3.1.3.89
   dUMP + Water => Deoxyuridine + hydrogenphosphate  (cytoplasm)
   Genes: DV47_RS06920

6. 5, 6-Dihydrouracil:NAD+ Oxidoreductase, EC 1.3.1.1
   5,6-dihydrouracil + Nicotinamide adenine dinucleotide => proton + Nicotinamide adenine dinucleotide - reduced + uracil  (cytoplasm)
   Genes: WP_000643543.1

7. 5, 6-Dihydrothymine:NAD+ Oxidoreductase, EC 1.3.1.1
   proton + Nicotinamide adenine dinucleotide - reduced + Thymine => 5,6-dihydrothymine + Nicotinamide adenine dinucleotide  (cytoplasm)
   Genes: WP_000643543.1

Genes: WP_000813744.1, DV47_RS05285, WP_000694135.1, DV47_RS06630, DV47_RS06920, WP_000643543.1

Subsystem: Pyrimidine catabolism